Anaplerotic Reactions in an organism or community that the file does not name
Subsystem of iZ_1308 (pascalaldo/bigg_models_data), a genome-scale metabolic model of an organism or community that the file does not name. It holds 8 reactions and 9 genes.

1. Isocitrate lyase, EC 4.1.3.1
   Isocitrate => Glyoxylate + Succinate  (cytosol)
   Genes: Z5601

2. malate synthase, EC 2.3.3.9
   H2O + Glyoxylate + Acetyl-CoA => Coenzyme A + L-Malate + H+  (cytosol)
   Genes: Z5600

3. malic enzyme (NAD), EC 1.1.1.38, 1.1.1.39
   L-Malate + Nicotinamide adenine dinucleotide => CO2 + Pyruvate + Nicotinamide adenine dinucleotide - reduced  (cytosol)
   Genes: Z2231

4. malic enzyme (NADP), EC 1.1.1.40
   L-Malate + Nicotinamide adenine dinucleotide phosphate => Nicotinamide adenine dinucleotide phosphate - reduced + CO2 + Pyruvate  (cytosol)
   Genes: Z3719

5. inorganic diphosphatase, EC 3.6.1.1
   Diphosphate + H2O => H+ + 2 Phosphate  (cytosol)
   Genes: Z4052 or Z5837 or Z3765

6. inorganic triphosphatase, EC 3.6.1.25
   Inorganic triphosphate + H2O => Diphosphate + H+ + Phosphate  (cytosol)
   Genes: Z3765 or Z4052

7. phosphoenolpyruvate carboxylase, EC 4.1.1.31
   H2O + Phosphoenolpyruvate + CO2 => H+ + Phosphate + Oxaloacetate  (cytosol)
   Genes: Z5514

8. phosphoenolpyruvate carboxykinase, EC 4.1.1.49
   ATP + Oxaloacetate => Phosphoenolpyruvate + CO2 + ADP  (cytosol)
   Genes: Z4758

Genes: Z5601, Z5600, Z2231, Z3719, Z4052, Z5837, Z3765, Z5514, Z4758